Pathway: Sulfur cycle - Rahnella sikkimica
KEGG pathway rox01320
Organism: Rahnella sikkimica (Prokaryotes > Bacteria > Enterobacteria > Rahnella)
Genes are placed on KEGG's reference pathway by orthology. The organism may not use every step.
Class: Pathway map

[Assimilatory sulfate reduction, sulfate => H2S (module M00176, complete in this genome)]
Step 1: Sulfate => Adenylyl sulfate. ATP + Sulfate <=> Diphosphate + Adenylyl sulfate (R00529, EC 2.7.7.4). Catalysed by sulfate adenylyltransferase subunit 1: BV494_20230; sulfate adenylyltransferase subunit 2: BV494_20225.
Step 2: Adenylyl sulfate => 3'-Phosphoadenylyl sulfate. ATP + Adenylyl sulfate <=> ADP + 3'-Phosphoadenylyl sulfate (R00509, EC 2.7.1.25). Catalysed by adenylylsulfate kinase: BV494_20235.
Step 3: 3'-Phosphoadenylyl sulfate => Sulfite. Thioredoxin + 3'-Phosphoadenylyl sulfate <=> Thioredoxin disulfide + Sulfite + Adenosine 3',5'-bisphosphate (R02021, EC 1.8.4.8). Catalysed by phosphoadenosine phosphosulfate reductase: BV494_20210.
Step 4: Sulfite => Hydrogen sulfide. Hydrogen sulfide + 3 NADP+ + 3 H2O <=> Sulfite + 3 NADPH + 3 H+ (R00858, EC 1.8.1.2). Catalysed by sulfite reductase (NADPH) flavoprotein alpha-component: BV494_20200; sulfite reductase (NADPH) hemoprotein beta-component: BV494_20205.

[Further reactions]
Hydrogen sulfide => L-Cysteine. O-Acetyl-L-serine + Hydrogen sulfide <=> L-Cysteine + Acetate (R00897, EC 2.5.1.47). Catalysed by cysteine synthase: BV494_00795, BV494_11815.

[Modules complete in this genome]
Cysteine biosynthesis, serine => cysteine (M00021)
Assimilatory sulfate reduction, sulfate => H2S (M00176)
